Lactobacillus plantarum strain P26 (Tjmoutinho/Lactobacillus): genome-scale metabolic model of Lactiplantibacillus plantarum
File 1590.330.xml in the GitHub repository Tjmoutinho/Lactobacillus.

The model has 1119 reactions, 1163 metabolites and 679 genes. Metabolites by compartment: cytosol 1063, extracellular 100.
The model file names no subsystems; reactions are grouped by the subsystem or pathway that their identifiers have in BiGG, VMH, KEGG or MetaCyc, so a group may be only a fragment of its pathway.

Subsystems (reactions, genes):
- Reactions with no subsystem: 282, 247
- Transport: 108, 120
- Exchange and demand reactions: 101, 0
- Purine metabolism: 46, 44
- Pyrimidine metabolism: 42, 43
- Glycolysis / Gluconeogenesis: 22, 44
- Arginine and proline metabolism: 21, 18
- Glycine, serine and threonine metabolism: 21, 30
- Cysteine and methionine metabolism: 18, 18
- Fatty acid biosynthesis: 18, 5
- Porphyrin and chlorophyll metabolism: 17, 4
- Galactose metabolism: 16, 21
- Phenylalanine, tyrosine and tryptophan biosynthesis: 16, 15
- Histidine metabolism: 15, 15
- Amino sugar and nucleotide sugar metabolism: 15, 17
- Alanine, aspartate and glutamate metabolism: 14, 19
- Pentose and glucuronate interconversions: 13, 18
- Pentose phosphate pathway: 13, 21
- Pantothenate and CoA biosynthesis: 11, 7
- One carbon pool by folate: 11, 7
- Folate biosynthesis: 10, 8
- Glycerophospholipid metabolism: 10, 11
- Terpenoid backbone biosynthesis: 9, 12
- Pyruvate metabolism: 9, 20
- Fructose and mannose metabolism: 9, 11
- Starch and sucrose metabolism: 8, 12
- Propanoate metabolism: 8, 14
- Riboflavin metabolism: 8, 6
- Thiamine metabolism: 8, 8
- Nicotinate and nicotinamide metabolism: 8, 9
- Peptidoglycan biosynthesis: 7, 5
- Streptomycin biosynthesis: 7, 8
- Lysine biosynthesis: 7, 4
- Vitamin B6 metabolism: 7, 4
- Glyoxylate and dicarboxylate metabolism: 7, 7
- Naphthalene degradation: 7, 6
- Ubiquinone and other terpenoid-quinone biosynthesis: 7, 8
- Primary bile acid biosynthesis: 6, 5
- Anthocyanin biosynthesis: 6, 1
- Glutathione metabolism: 5, 5
- Sphingolipid metabolism: 4, 3
- beta-Alanine metabolism: 4, 5
- Ascorbate and aldarate metabolism: 4, 3
- Atrazine degradation: 4, 3
- Retinol metabolism: 4, 6
- Carbon fixation in photosynthetic organisms: 4, 6
- Tryptophan metabolism: 4, 3
- Glycerolipid metabolism: 4, 9
- Methane metabolism: 3, 5
- Phenylalanine metabolism: 3, 4
- Citrate cycle (TCA cycle): 3, 2
- Phosphonate and phosphinate metabolism: 3, 3
- Taurine and hypotaurine metabolism: 3, 6
- Geraniol degradation: 3, 1
- Steroid biosynthesis: 3, 1
- Lysine degradation: 3, 2
- Aminobenzoate degradation: 3, 2
- Valine, leucine and isoleucine degradation: 3, 1
- superpathway of chorismate metabolism: 3, 2
- Drug metabolism - cytochrome P450: 3, 5
- D-Glutamine and D-glutamate metabolism: 3, 3
- Limonene and pinene degradation: 2, 1
- Inositol phosphate metabolism: 2, 1
- Arachidonic acid metabolism: 2, 1
- Ether lipid metabolism: 2, 1
- Polycyclic aromatic hydrocarbon degradation: 2, 1
- Chloroalkane and chloroalkene degradation: 2, 5
- Fatty Acid Degradation: 2, 5
- D-Alanine metabolism: 2, 2
- Carotenoid biosynthesis: 2, 2
- Glycosphingolipid biosynthesis - ganglio series: 2, 2
- Benzoate degradation: 2, 2
- Zeatin biosynthesis: 2, 1
- Drug metabolism - other enzymes: 2, 2
- Tyrosine metabolism: 2, 10
- Biosynthesis of siderophore group nonribosomal peptides: 1, 1
- S-adenosyl-L-methionine cycle I: 1, 1
- superpathway of purines degradation in plants: 1, 1
- homospermidine biosynthesis: 1, 1
- (aminomethyl)phosphonate degradation: 1, 1
- Tropane, piperidine and pyridine alkaloid biosynthesis: 1, 1
- 2-deoxy-D-glucose 6-phosphate degradation: 1, 1
- pyruvate fermentation to opines: 1, 1
- L-proline biosynthesis II (from arginine): 1, 4
- poly(ribitol phosphate) wall teichoic acid biosynthesis I (B. subtilis): 1, 1
- fructan biosynthesis: 1, 2
- glycerol degradation I: 1, 5
- citrate lyase activation: 1, 1
- Clavulanic acid biosynthesis: 1, 2
- Synthesis and degradation of ketone bodies: 1, 1
- Lipoic acid metabolism: 1, 3
- succinoglycan biosynthesis: 1, 3
- Flavone and flavonol biosynthesis: 1, 2
- Butanoate metabolism: 1, 2
- rubber biosynthesis: 1, 1
- Nitrogen metabolism: 1, 1
- sophoraflavanone G biosynthesis: 1, 1
- galactitol degradation: 1, 1
- glycerol degradation V: 1, 4
- heterolactic fermentation: 1, 2
- ATP biosynthesis: 1, 4
- Lipopolysaccharide biosynthesis: 1, 1
- superpathway of methylglyoxal degradation: 1, 2
- aerobic respiration I (cytochrome c): 1, 1
- dibenzothiophene desulfurization: 1, 3
- lactose degradation II: 1, 1
- Cyanoamino acid metabolism: 1, 1
- ophiobolin F biosynthesis: 1, 3
- Metabolism of xenobiotics by cytochrome P450: 1, 5
- L-methionine salvage from L-homocysteine: 1, 1
- L-lysine biosynthesis V: 1, 1
- Sesquiterpenoid and triterpenoid biosynthesis: 1, 1
- superpathway of cytosolic glycolysis (plants), pyruvate dehydrogenase and TCA cycle: 1, 1
- Styrene degradation: 1, 1
- C5-Branched dibasic acid metabolism: 1, 1
- sedoheptulose bisphosphate bypass: 1, 3
- pentose phosphate pathway (oxidative branch) I: 1, 1
- superpathway of pentose and pentitol degradation: 1, 1
- L-isoleucine degradation I: 1, 0
- L-leucine degradation I: 1, 0
- enterobacterial common antigen biosynthesis: 1, 0
- superpathway of ergosterol biosynthesis I: 1, 0

Biomass reaction GramPositiveBiomass auto biomass: 41.2914 ATP + 0.00793966 NAD + 0.00793966 NADP + 0.00793966 CoA + 0.00793966 FAD + 0.00793966 Pyridoxal phosphate + 0.00793966 S-Adenosyl-L-methionine + 0.261005 L-Glutamate + 0.00793966 Heme + 0.00793966 Mn2+ + 0.409331 Glycine + 0.00793966 Zn2+ + 0.267561 L-Alanine + 0.0424026 GTP + 0.323695 L-Lysine + 0.148326 L-Aspartate + 0.00793966 GSH + 0.00793966 Sulfate + 0.193398 L-Arginine + 0.0261242 CTP + 0.261005 L-Glutamine + 0.216753 L-Serine + 0.00793966 TPP + 0.00793966 Cu2+ + 0.113498 L-Methionine + 0.0282247 UTP + 0.00793966 Ca2+ + 0.0544956 L-Tryptophan + 0.176189 L-Phenylalanine + 41.257 H+ + 0.11104 L-Tyrosine + 0.056954 L-Cysteine + 0.00793966 Tetrahydrofolate + 0.00793966 Cl- + 0.34746 L-Leucine + 0.0149398 dATP + 0.00793966 Putrescine + 0.0819482 L-Histidine + 0.161028 L-Proline + 0.148326 L-Asparagine + 0.00793966 Co2+ + 0.307716 L-Valine + 0.186842 L-Threonine + 0.00793966 Calomide + 0.00793966 10-Formyltetrahydrofolate + 0.00793966 K+ + 0.00793966 Riboflavin + 0.0119352 dGTP + 0.00793966 Mg + 0.00793966 Spermidine + 0.270429 L-Isoleucine + 0.00793966 5-Methyltetrahydrofolate + 0.0119352 dCTP + 0.0149398 TTP + 0.00793966 Siroheme + 0.00180606 Bactoprenyl diphosphate + 0.00793966 Fe2+ + 0.00793966 fe3 + 0.00180606 tcam + 0.00793966 ACP + 0.00793966 2-Demethylmenaquinone 8 + 0.00793966 Menaquinone 8 + 0.00858713 phosphatidylethanolamine dioctadecanoyl + 0.00858713 Phosphatidylglycerol dioctadecanoyl + 0.00793966 Ubiquinone-8 + 0.00180606 Peptidoglycan polymer (n subunits) + 0.00180606 glycerol teichoic acid (n=45), linked, unsubstituted + 0.00180606 glycerol teichoic acid (n=45), linked, D-ala substituted + 0.00180606 glycerol teichoic acid (n=45), linked, glucose substituted + 0.00858713 Diisoheptadecanoylphosphatidylethanolamine + 0.00858713 Dianteisoheptadecanoylphosphatidylethanolamine + 0.00858713 Diisoheptadecanoylphosphatidylglycerol + 0.00858713 Dianteisoheptadecanoylphosphatidylglycerol + 0.00180606 Stearoyllipoteichoic acid (n=24), linked, unsubstituted + 0.00180606 Isoheptadecanoyllipoteichoic acid (n=24), linked, unsubstituted + 0.00180606 Anteisoheptadecanoyllipoteichoic acid (n=24), linked, unsubstituted + 0.00180606 Stearoyllipoteichoic acid (n=24), linked, glucose substituted + 0.00180606 Isoheptadecanoyllipoteichoic acid (n=24), linked, glucose substituted + 0.00180606 Anteisoheptadecanoyllipoteichoic acid (n=24), linked, glucose substituted + 0.00180606 Stearoyllipoteichoic acid (n=24), linked, N-acetyl-D-glucosamine + 0.00180606 Isoheptadecanoyllipoteichoic acid (n=24), linked, N-acetyl-D-glucosamine + 0.00180606 Anteisoheptadecanoyllipoteichoic acid (n=24), linked, N-acetyl-D-glucosamine + 0.00180606 Stearoyllipoteichoic acid (n=24), linked, D-alanine substituted + 0.00180606 Isoheptadecanoyllipoteichoic acid (n=24), linked, D-alanine substituted + 0.00180606 Anteisoheptadecanoyllipoteichoic acid (n=24), linked, D-alanine substituted + 0.00858713 Stearoylcardiolipin (B. subtilis) + 0.00858713 Isoheptadecanoylcardiolipin (B. subtilis) + 0.00858713 Anteisoheptadecanoylcardiolipin (B. subtilis) + Protein biosynthesis + DNA replication + RNA transcription => 45.354 H2O + 41.257 ADP + 41.2491 Phosphate + 0.184896 PPi + 0.00793966 Dimethylbenzimidazole + 0.00793966 Cobinamide + Biomass + 0.00793966 apo-ACP + 0.00722423 Peptidoglycan polymer (n-1 subunits)